xanthophyllcycle, antheraxanthinandviolaxanthinbiosynthesis in an organism or community that the file does not name
Subsystem of Core_model_1_0_0_alpha (Subasree514/Flux_Simulations), a genome-scale metabolic model of an organism or community that the file does not name. It holds 4 reactions.

reaction | equation | compartment | EC | gene rule | PMID
RXN-7978:NIL | zeaxanthin + 2 H+ + 2 Reduced_ferredoxins + OXYGEN-MOLECULE -> H2O + 2 Oxidized_ferredoxins + antheraxanthin | plastid | 1.14.13.90 | - | -
RXN-7979:NIL | 2 H+ + OXYGEN-MOLECULE + antheraxanthin + 2 Reduced_ferredoxins -> H2O + violaxanthin + 2 Oxidized_ferredoxins | plastid | 1.14.13.90 | - | -
RXN-7984:NIL | L-Ascorbate + violaxanthin -> L-DEHYDRO-ASCORBATE + H2O + antheraxanthin | plastid | 1.10.99.3 | - | -
RXN-7985:NIL | L-Ascorbate + antheraxanthin -> L-DEHYDRO-ASCORBATE + zeaxanthin + H2O | plastid | 1.10.99.3 | - | -